# Cardiolipin Biosynthesis CL(10:0/13:0/15:0/15:0) (SMP0177016, PW178708)

Organism: Homo sapiens
Category: Metabolic

## Description
Cardiolipin (CL) is an important component of the inner mitochondrial membrane where it constitutes about 20% of the total lipid composition. It is essential for the optimal function of numerous enzymes that are involved in mitochondrial energy metabolism (Wikipedia). Cardiolipin biosynthesis occurs mainly in the mitochondria, but there also exists an alternative synthesis route for CDP-diacylglycerol that takes place in the endoplasmic reticulum. This second route may supplement this pathway. All membrane-localized enzymes are coloured dark green in the image. First, dihydroxyacetone phosphate (or glycerone phosphate) from glycolysis is used by the cytosolic enzyme glycerol-3-phosphate dehydrogenase [NAD(+)] to synthesize sn-glycerol 3-phosphate. Second, the mitochondrial outer membrane enzyme glycerol-3-phosphate acyltransferase esterifies an acyl-group to the sn-1 position of sn-glycerol 3-phosphate to form 1-acyl-sn-glycerol 3-phosphate (lysophosphatidic acid or LPA). Third, the enzyme 1-acyl-sn-glycerol-3-phosphate acyltransferase converts LPA into phosphatidic acid (PA or 1,2-diacyl-sn-glycerol 3-phosphate) by esterifying an acyl-group to the sn-2 position of the glycerol backbone. PA is then transferred to the inner mitochondrial membrane to continue cardiolipin synthesis. Fourth, magnesium-dependent phosphatidate cytidylyltransferase catalyzes the conversion of PA into CDP-diacylglycerol. Fifth, CDP-diacylglycerol--glycerol-3-phosphate 3-phosphatidyltransferase synthesizes phosphatidylglycerophosphate (PGP). Sixth, phosphatidylglycerophosphatase and protein-tyrosine phosphatase dephosphorylates PGP to form phosphatidylglycerol (PG). Last, cardiolipin synthase catalyzes the synthesis of cardiolipin by transferring a phosphatidyl group from a second CDP-diacylglycerol to PG. It requires a divalent metal cation cofactor.

## Proteins
Glycerol-3-phosphate dehydrogenase [NAD(+)], cytoplasmic (GPD1, P21695); 1-Acyl-sn-glycerol-3-phosphate acyltransferase epsilon (AGPAT5, Q9NUQ2); Phosphatidate cytidylyltransferase 2 (CDS2, O95674); CDP-diacylglycerol--glycerol-3-phosphate 3-phosphatidyltransferase, mitochondrial (PGS1, Q32NB8); Phosphatidylglycerophosphatase and protein-tyrosine phosphatase 1 (PTPMT1, Q8WUK0); Cardiolipin synthase (CRLS1, Q9UJA2); Glycerol-3-phosphate acyltransferase

## Genes in the diagram
GPAM

## Metabolites
CDP-DG(15:0/15:0); Coenzyme A; Cytidine monophosphate; Cytidine triphosphate; Decanoyl-CoA; Dihydroxyacetone phosphate; Glycerol 3-phosphate; Hydrogen Ion; LysoPA(10:0/0:0); NAD; NADH; PA(10:0/13:0); PG(16:0/16:0); Phosphate; Pyrophosphate; Tridecanoyl-CoA; Water

## Reactions among these elements
1. Dihydroxyacetone phosphate + NADH => Glycerol 3-phosphate + NAD; enzyme: Glycerol-3-phosphate dehydrogenase [NAD(+)], cytoplasmic (GPD1)
2. Decanoyl-CoA + Glycerol 3-phosphate => Coenzyme A + LysoPA(10:0/0:0); enzyme: Glycerol-3-phosphate acyltransferase (GPAM), glycerol-3-phosphate acyltransferase
3. LysoPA(10:0/0:0) + Tridecanoyl-CoA => Coenzyme A + PA(10:0/13:0); enzyme: 1-Acyl-sn-glycerol-3-phosphate acyltransferase epsilon

## References
PMID 16678169, PMID 21173190, PMID 22409430, PMID 18238778, PMID 16460752, PMID 24549054, PMID 7772607, PMID 14702039, PMID 17974005